Purine synthesis in Escherichia coli KTE182
Subsystem of AGORA2 Escherichia coli KTE182, a genome-scale metabolic model of Escherichia coli KTE182, version 2.01. It holds 13 reactions and 14 genes.

- N6-(1,2-Dicarboxyethyl)-AMP ⇌ AMP + Fumarate in the cytosol. adenylsuccinate lyase (EC 4.3.2.2), encoded by (WP_001538616.1 or A13A_RS14645) or (WP_001538616.1 or A13A_RS14645).
- (S)-2-[5-Amino-1-(5-phospho-D-ribosyl)imidazole-4-carboxamido]succinate ⇌ 5-Amino-1-(5-Phospho-D-ribosyl)imidazole-4-carboxamide + Fumarate in the cytosol. adenylosuccinate lyase (EC 4.3.2.2), encoded by (WP_001538616.1 or A13A_RS14645) or (WP_001538616.1 or A13A_RS14645).
- 10-Formyltetrahydrofolate + 5-Amino-1-(5-Phospho-D-ribosyl)imidazole-4-carboxamide ⇌ 5-Formamido-1-(5-phospho-D-ribosyl)imidazole-4-carboxamide + 5,6,7,8-Tetrahydrofolate in the cytosol. Phosphoribosylaminoimidazolecarboxamide Formyltransferase (EC 2.1.2.3), encoded by 1181728.3.4580_12.peg.
- H2O + IMP ⇌ 5-Formamido-1-(5-phospho-D-ribosyl)imidazole-4-carboxamide in the cytosol. IMP Cyclohydrolase (EC 2.1.2.3, 3.5.4.10), encoded by 1181728.3.4580_12.peg.
- L-glutamine + H2O + 5-Phospho-alpha-D-ribose 1-diphosphate → L-glutamate + Diphosphate + 5-Phospho-beta-D-ribosylamine in the cytosol. Glutamine Phosphoribosyldiphosphate Amidotransferase (EC 2.4.2.14), encoded by 1181728.3.2537.peg.
- ATP + Glycine + 5-Phospho-beta-D-ribosylamine → ADP + N1-(5-Phospho-D-ribosyl)glycinamide + H+ + phosphate in the cytosol. phosphoribosylglycinamide synthetase (EC 6.3.4.13), encoded by 1181728.3.4579.peg.
- 10-Formyltetrahydrofolate + N1-(5-Phospho-D-ribosyl)glycinamide → N2-Formyl-N1-(5-phospho-D-ribosyl)glycinamide + H+ + 5,6,7,8-Tetrahydrofolate in the cytosol. phosphoribosylglycinamide formyltransferase, irreversible (EC 2.1.2.2), encoded by 1181728.3.2739_3.peg.
- ATP + N2-Formyl-N1-(5-phospho-D-ribosyl)glycinamide + L-glutamine + H2O → ADP + 2-(Formamido)-N1-(5-phospho-D-ribosyl)acetamidine + L-glutamate + H+ + phosphate in the cytosol. Phosphoribosylformylglycinamidine Synthase (EC 6.3.5.3), encoded by 1181728.3.2813_5_6.peg or 1181728.3.2813_5_6.peg.
- ATP + 2-(Formamido)-N1-(5-phospho-D-ribosyl)acetamidine → ADP + 5-amino-1-(5-phospho-D-ribosyl)imidazole + 2 H+ + phosphate in the cytosol. phosphoribosylaminoimidazole synthase (EC 6.3.3.1), encoded by 1181728.3.2738_8.peg.
- 5-amino-1-(5-phospho-D-ribosyl)imidazole + ATP + Bicarbonate → 5-amino-1-(5-phospho-D-ribosyl)imidazole-4-carboxylate + ADP + H+ + phosphate in the cytosol. Phosphoribosylaminoimidazole carboxylase (EC 4.1.1.21), encoded by 1181728.3.514_9.peg or 1181728.3.515_22.peg.
- 5-amino-1-(5-phospho-D-ribosyl)imidazole-4-carboxylate + L-aspartate + ATP → (S)-2-[5-Amino-1-(5-phospho-D-ribosyl)imidazole-4-carboxamido]succinate + ADP + H+ + phosphate in the cytosol. phosphoribosylaminoimidazolesuccinocarboxamide synthase (EC 6.3.2.6), encoded by 1181728.3.2727_10.peg.
- ATP + Formate + N1-(5-Phospho-D-ribosyl)glycinamide → ADP + N2-Formyl-N1-(5-phospho-D-ribosyl)glycinamide + H+ + phosphate in the cytosol. GAR transformylase-T (EC 2.1.2.-), encoded by WP_000173466.1 or A13A_RS11170.
- ATP + Inosine → ADP + H+ + IMP in the cytosol. Insosine Kinase (EC 2.7.1.73), encoded by A13A_RS17645.